# Cardiolipin Biosynthesis CL(i-15:0/i-16:0/19:0/20:0) (PW604214)

Organism: Bos taurus
Category: Metabolic
Propagated by homology from PW465437

## Reactions among these elements
1. Dihydroxyacetone phosphate + NADH => Glycerol 3-phosphate + NAD; enzyme: Glycerol-3-phosphate dehydrogenase [NAD(+)], cytoplasmic (GPD1)
2. Isopentadecanoyl-CoA + Glycerol 3-phosphate => Coenzyme A + LysoPA(i-15:0/0:0); enzyme: Glycerol-3-phosphate acyltransferase

## Proteins
Glycerol-3-phosphate dehydrogenase [NAD(+)], cytoplasmic (GPD1, Q5EA88); Glycerol-3-phosphate dehydrogenase [NAD(+)], cytoplasmic (GPD1, Q2HJE6); Phosphatidate cytidylyltransferase 2 (CDS2, A0JNC1); CDP-diacylglycerol--glycerol-3-phosphate 3-phosphatidyltransferase, mitochondrial (PGS1, Q2KJ28); Glycerol-3-phosphate acyltransferase; 1-Acyl-sn-glycerol-3-phosphate acyltransferase epsilon; Phosphatidylglycerophosphatase and protein-tyrosine phosphatase 1; Cardiolipin synthase

## Genes in the diagram
GPAM, AGPAT4, PTPMT1, CRLS1

## Metabolites
CDP-DG(i-15:0/i-16:0); Coenzyme A; Cytidine monophosphate; Cytidine triphosphate; Dihydroxyacetone phosphate; Glycerol 3-phosphate; Hydrogen Ion; Isohexadecanoyl-CoA; Isopentadecanoyl-CoA; LysoPA(i-15:0/0:0); NAD; NADH; PG(16:0/16:0); Phosphate; Pyrophosphate; Water

## Description
Cardiolipin (CL) is an important component of the inner mitochondrial membrane where it constitutes about 20% of the total lipid composition. It is essential for the optimal function of numerous enzymes that are involved in mitochondrial energy metabolism (Wikipedia). Cardiolipin biosynthesis occurs mainly in the mitochondria, but there also exists an alternative synthesis route for CDP-diacylglycerol that takes place in the endoplasmic reticulum. This second route may supplement this pathway. All membrane-localized enzymes are coloured dark green in the image. First, dihydroxyacetone phosphate (or glycerone phosphate) from glycolysis is used by the cytosolic enzyme glycerol-3-phosphate dehydrogenase [NAD(+)] to synthesize sn-glycerol 3-phosphate. Second, the mitochondrial outer membrane enzyme glycerol-3-phosphate acyltransferase esterifies an acyl-group to the sn-1 position of sn-glycerol 3-phosphate to form 1-acyl-sn-glycerol 3-phosphate (lysophosphatidic acid or LPA). Third, the enzyme 1-acyl-sn-glycerol-3-phosphate acyltransferase converts LPA into phosphatidic acid (PA or 1,2-diacyl-sn-glycerol 3-phosphate) by esterifying an acyl-group to the sn-2 position of the glycerol backbone. PA is then transferred to the inner mitochondrial membrane to continue cardiolipin synthesis. Fourth, magnesium-dependent phosphatidate cytidylyltransferase catalyzes the conversion of PA into CDP-diacylglycerol. Fifth, CDP-diacylglycerol--glycerol-3-phosphate 3-phosphatidyltransferase synthesizes phosphatidylglycerophosphate (PGP). Sixth, phosphatidylglycerophosphatase and protein-tyrosine phosphatase dephosphorylates PGP to form phosphatidylglycerol (PG). Last, cardiolipin synthase catalyzes the synthesis of cardiolipin by transferring a phosphatidyl group from a second CDP-diacylglycerol to PG. It requires a divalent metal cation cofactor.